# Biosynthesis of nucleotide sugars - Anoxybacillus flavithermus
KEGG pathway afl01250
Organism: Anoxybacillus flavithermus (Prokaryotes > Bacteria > Bacilli > Anoxybacillus)
The steps and any description are KEGG's general ones. This genome's genes are matched to them by orthology.
Class: Pathway map

## UDP-MurNAc biosynthesis, Fru-6P => UDP-MurNAc (module M00995, complete in this genome)
1) D-Fructose 6-phosphate => D-Glucosamine 6-phosphate. L-Glutamine + D-Fructose 6-phosphate <=> L-Glutamate + D-Glucosamine 6-phosphate (R00768, EC 2.6.1.16). Catalysed by glutamine---fructose-6-phosphate transaminase (isomerizing): glmS (Aflv_0152).
2) D-Glucosamine 6-phosphate => alpha-D-Glucosamine 1-phosphate. alpha-D-Glucosamine 1-phosphate <=> D-Glucosamine 6-phosphate (R02060, EC 5.4.2.10). Catalysed by phosphoglucosamine mutase: Aflv_0151.
3) alpha-D-Glucosamine 1-phosphate => N-Acetyl-alpha-D-glucosamine 1-phosphate. Acetyl-CoA + alpha-D-Glucosamine 1-phosphate <=> CoA + N-Acetyl-alpha-D-glucosamine 1-phosphate (R05332, EC 2.3.1.157). Catalysed by bifunctional UDP-N-acetylglucosamine pyrophosphorylase / glucosamine-1-phosphate N-acetyltransferase: gcaD (Aflv_0043).
4) N-Acetyl-alpha-D-glucosamine 1-phosphate => UDP-N-acetyl-alpha-D-glucosamine. UTP + N-Acetyl-alpha-D-glucosamine 1-phosphate <=> Diphosphate + UDP-N-acetyl-alpha-D-glucosamine (R00416, EC 2.7.7.23). Catalysed by bifunctional UDP-N-acetylglucosamine pyrophosphorylase / glucosamine-1-phosphate N-acetyltransferase: gcaD.
5) UDP-N-acetyl-alpha-D-glucosamine => UDP-N-acetyl-3-(1-carboxyvinyl)-D-glucosamine. Phosphoenolpyruvate + UDP-N-acetyl-alpha-D-glucosamine <=> UDP-N-acetyl-3-(1-carboxyvinyl)-D-glucosamine + Orthophosphate (R00660, EC 2.5.1.7). Catalysed by UDP-N-acetylglucosamine 1-carboxyvinyltransferase: murAA (Aflv_2687), murAB (Aflv_2727).
6) UDP-N-acetyl-3-(1-carboxyvinyl)-D-glucosamine => UDP-N-acetylmuramate. UDP-N-acetylmuramate + NAD+ <=> UDP-N-acetyl-3-(1-carboxyvinyl)-D-glucosamine + NADH + H+ (R03191, EC 1.3.1.98). Catalysed by UDP-N-acetylmuramate dehydrogenase: murB (Aflv_1829). Alternatively: UDP-N-acetylmuramate + NADP+ <=> UDP-N-acetyl-3-(1-carboxyvinyl)-D-glucosamine + NADPH + H+ (R03192, EC 1.3.1.98). Catalysed by UDP-N-acetylmuramate dehydrogenase: murB.

## UDP-Glc biosynthesis, Glc => UDP-Glc (module M00549, complete in this genome)
1) alpha-D-Glucose => alpha-D-Glucose 6-phosphate. ATP + alpha-D-Glucose <=> ADP + alpha-D-Glucose 6-phosphate (R01786, EC 2.7.1.2). Catalysed by glucokinase: glcK (Aflv_0895).
2) alpha-D-Glucose 6-phosphate => D-Glucose 1-phosphate. D-Glucose 1-phosphate <=> alpha-D-Glucose 6-phosphate (R00959, EC 5.4.2.2). Catalysed by phosphoglucomutase: Aflv_2333.
3) D-Glucose 1-phosphate => UDP-glucose. UTP + D-Glucose 1-phosphate <=> Diphosphate + UDP-glucose (R00289, EC 2.7.7.9). Catalysed by UTP--glucose-1-phosphate uridylyltransferase: gtaB (Aflv_2674).

## UDP-GlcA/GalA biosynthesis, UDP-Glc => UDP-GlcA => UDP-GalA (module M00999, complete in this genome)
1) UDP-glucose => UDP-glucuronate. UDP-glucose + H2O + 2 NAD+ <=> UDP-glucuronate + 2 NADH + 2 H+ (R00286, EC 1.1.1.22). Catalysed by UDPglucose 6-dehydrogenase: Aflv_2095, Aflv_2667.
2) UDP-glucuronate <=> UDP-D-galacturonate (R01385, EC 5.1.3.6). Catalysed by UDP-glucuronate 4-epimerase: Aflv_0571.

## GDP-Man biosynthesis, Man => GDP-Man (module M01015, partly present)
1) D-Mannose => D-Mannose 6-phosphate. Reaction R01326. No gene is listed for this step.
2) D-Mannose 6-phosphate <=> D-Mannose 1-phosphate (R01818, EC 5.4.2.8). Catalysed by mannose-1-phosphate guanylyltransferase / phosphomannomutase: Aflv_0886.
3) D-Mannose 1-phosphate => GDP-mannose. GTP + D-Mannose 1-phosphate <=> Diphosphate + GDP-mannose (R00885, EC 2.7.7.13). Catalysed by mannose-1-phosphate guanylyltransferase / phosphomannomutase: Aflv_0886.

## Further reactions
  UDP-N-acetyl-alpha-D-glucosamine <=> UDP-N-acetyl-D-mannosamine (R00420, EC 5.1.3.14). Catalysed by UDP-N-acetylglucosamine 2-epimerase (non-hydrolysing): Aflv_2711.
  UDP-glucose <=> UDP-alpha-D-galactose (R00291, EC 5.1.3.2). Catalysed by UDP-glucose 4-epimerase: galE (Aflv_2666).
  D-Glucose 1-phosphate => ADP-glucose. ATP + D-Glucose 1-phosphate <=> Diphosphate + ADP-glucose (R00948, EC 2.7.7.27). Catalysed by glucose-1-phosphate adenylyltransferase: glgC (Aflv_0374), glgD (Aflv_0375).
  alpha-D-Glucose 6-phosphate <=> D-Fructose 6-phosphate (R13199, EC 5.3.1.9). Catalysed by glucose-6-phosphate isomerase: pgi (Aflv_2385).
  D-Fructose => D-Fructose 6-phosphate. ATP + D-Fructose <=> ADP + D-Fructose 6-phosphate (R00760, EC 2.7.1.4). Catalysed by fructokinase: sacK (Aflv_2784).

## Modules complete in this genome
  UDP-Glc biosynthesis, Glc => UDP-Glc (M00549)
  UDP-GlcNAc biosynthesis, prokaryotes, Fru-6P => UDP-GlcNAc (M00909)
  UDP-MurNAc biosynthesis, Fru-6P => UDP-MurNAc (M00995)
  UDP-GlcA/GalA biosynthesis, UDP-Glc => UDP-GlcA => UDP-GalA (M00999)
